Transport, Outer Membrane Porin in Escherichia coli O104:H4 str. 2009EL-2050 (genome 1134782.3) (part 1 of 2)
Subsystem of BiGGr 1134782_3, a genome-scale metabolic model of Escherichia coli O104:H4 str. 2009EL-2050 (genome 1134782.3). It holds 268 reactions and 8 genes.
The model file names no subsystems; reactions are grouped by the subsystem or pathway that their identifiers have in BiGG, VMH, KEGG or MetaCyc, so a group may be only a fragment of its pathway.

1. meso-2,6-Diaminoheptanedioate transport via diffusion (extracellular to periplasm)
   meso-2,6-diaminopimelic acid dizwitterion [extracellular space] <=> meso-2,6-diaminopimelic acid dizwitterion [periplasm]
   Genes: DHOJBIPI_04034 or DHOJBIPI_03329 or DHOJBIPI_02709 or DHOJBIPI_01667

2. 3-hydroxycinnamic acid transport via diffusion (extracellular to periplasm)
   trans-3-coumarate [extracellular space] <=> trans-3-coumarate [periplasm]
   Genes: DHOJBIPI_04034 or DHOJBIPI_03329 or DHOJBIPI_02709 or DHOJBIPI_01667

3. 3-(3-hydroxyphenyl)propionate transport via diffusion (extracellular to periplasm)
   3-(3-hydroxyphenyl)propanoate [extracellular space] <=> 3-(3-hydroxyphenyl)propanoate [periplasm]
   Genes: DHOJBIPI_03329 or DHOJBIPI_02709 or DHOJBIPI_01667 or DHOJBIPI_04034

4. Acetate transport via diffusion (extracellular to periplasm)
   acetate [extracellular space] <=> acetate [periplasm]
   Genes: DHOJBIPI_04034 or DHOJBIPI_03329 or DHOJBIPI_02709 or DHOJBIPI_01667

5. acetaldehyde transport via diffusion (extracellular to periplasm)
   acetaldehyde [extracellular space] <=> acetaldehyde [periplasm]
   Genes: DHOJBIPI_04034 or DHOJBIPI_03329 or DHOJBIPI_02709 or DHOJBIPI_01667

6. N-acetyl-D-mannosamine transport via diffusion (extracellular to periplasm)
   N-acetyl-D-mannosamine [extracellular space] <=> N-acetyl-D-mannosamine [periplasm]
   Genes: DHOJBIPI_01667 or DHOJBIPI_04034 or DHOJBIPI_03329 or DHOJBIPI_02709

7. L-glutamate transport via diffusion (extracellular to periplasm)
   L-glutamate(1-) [extracellular space] <=> L-glutamate(1-) [periplasm]
   Genes: DHOJBIPI_04034 or DHOJBIPI_03329 or DHOJBIPI_02709 or DHOJBIPI_01667

8. Glycine transport via diffusion (extracellular to periplasm)
   glycine [extracellular space] <=> glycine [periplasm]
   Genes: DHOJBIPI_04034 or DHOJBIPI_03329 or DHOJBIPI_02709 or DHOJBIPI_01667

9. Glyceraldehyde transport via diffusion (extracellular to periplasm)
   D-glyceraldehyde [extracellular space] <=> D-glyceraldehyde [periplasm]
   Genes: DHOJBIPI_04034 or DHOJBIPI_03329 or DHOJBIPI_02709 or DHOJBIPI_01667

10. Glycine betaine transport via diffusion (extracellular to periplasm)
   glycine betaine [extracellular space] <=> glycine betaine [periplasm]
   Genes: DHOJBIPI_04034 or DHOJBIPI_03329 or DHOJBIPI_02709 or DHOJBIPI_01667

11. glycerol transport via diffusion (extracellular to periplasm)
   glycerol [extracellular space] <=> glycerol [periplasm]
   Genes: DHOJBIPI_04034 or DHOJBIPI_03329 or DHOJBIPI_02709 or DHOJBIPI_01667

12. Glycerol-3-phosphate transport via diffusion (extracellular to periplasm)
   sn-glycerol 3-phosphate(2-) [extracellular space] <=> sn-glycerol 3-phosphate(2-) [periplasm]
   Genes: DHOJBIPI_04034 or DHOJBIPI_03329 or DHOJBIPI_02709 or DHOJBIPI_01667

13. glycolate transport via diffusion (extracellular to periplasm)
   glycolate [extracellular space] <=> glycolate [periplasm]
   Genes: DHOJBIPI_04034 or DHOJBIPI_03329 or DHOJBIPI_02709 or DHOJBIPI_01667

14. GTP transport via diffusion (extracellular to periplasm)
   GTP(4-) [extracellular space] <=> GTP(4-) [periplasm]
   Genes: DHOJBIPI_02709 or DHOJBIPI_01667 or DHOJBIPI_04034 or DHOJBIPI_03329

15. proton transport via diffusion (extracellular to periplasm)
   hydron [extracellular space] <=> hydron [periplasm]
   Genes: DHOJBIPI_04034 or DHOJBIPI_03329 or DHOJBIPI_02709 or DHOJBIPI_01667

16. hydrogen transport via diffusion (extracellular to periplasm)
   dihydrogen [extracellular space] <=> dihydrogen [periplasm]
   Genes: DHOJBIPI_04034 or DHOJBIPI_03329 or DHOJBIPI_02709 or DHOJBIPI_01667

17. H2O transport via diffusion (extracellular to periplasm)
   water [extracellular space] <=> water [periplasm]
   Genes: DHOJBIPI_02737 or DHOJBIPI_03301 or DHOJBIPI_01667 or DHOJBIPI_04034 or DHOJBIPI_02709 or DHOJBIPI_03329

18. 1,5-Diaminopentane transport via diffusion (extracellular to periplasm)
   cadaverine(2+) [extracellular space] <=> cadaverine(2+) [periplasm]
   Genes: DHOJBIPI_04034 or DHOJBIPI_03329 or DHOJBIPI_02709 or DHOJBIPI_01667

19. (S)-Propane-1,2-diol transport via diffusion (extracellular to periplasm)
   (S)-propane-1,2-diol [extracellular space] <=> (S)-propane-1,2-diol [periplasm]
   Genes: DHOJBIPI_04034 or DHOJBIPI_03329 or DHOJBIPI_02709 or DHOJBIPI_01667

20. 2-dehydro-3-deoxy-D-gluconate transport via diffusion (extracellular to periplasm)
   2-dehydro-3-deoxy-D-gluconate [extracellular space] <=> 2-dehydro-3-deoxy-D-gluconate [periplasm]
   Genes: DHOJBIPI_04034 or DHOJBIPI_03329 or DHOJBIPI_02709 or DHOJBIPI_01667

21. D-galacturonate transport via diffusion (extracellular to periplasm)
   aldehydo-D-galacturonate [extracellular space] <=> aldehydo-D-galacturonate [periplasm]
   Genes: DHOJBIPI_04034 or DHOJBIPI_03329 or DHOJBIPI_02709 or DHOJBIPI_01667

22. D-galactose transport via diffusion (extracellular to periplasm)
   alpha-D-galactose [extracellular space] <=> alpha-D-galactose [periplasm]
   Genes: DHOJBIPI_04034 or DHOJBIPI_03329 or DHOJBIPI_02709 or DHOJBIPI_01667

23. D-galactarte transport via diffusion (extracellular to periplasm)
   galactarate(2-) [extracellular space] <=> galactarate(2-) [periplasm]
   Genes: DHOJBIPI_04034 or DHOJBIPI_03329 or DHOJBIPI_02709 or DHOJBIPI_01667

24. D-galactonate transport via diffusion (extracellular to periplasm)
   D-galactonate [extracellular space] <=> D-galactonate [periplasm]
   Genes: DHOJBIPI_04034 or DHOJBIPI_03329 or DHOJBIPI_02709 or DHOJBIPI_01667

25. Galactitol transport via diffusion (extracellular to periplasm)
   galactitol [extracellular space] <=> galactitol [periplasm]
   Genes: DHOJBIPI_04034 or DHOJBIPI_03329 or DHOJBIPI_02709 or DHOJBIPI_01667

26. D-glucosamine transport via diffusion (extracellular to periplasm)
   2-ammonio-2-deoxy-D-glucopyranose [extracellular space] <=> 2-ammonio-2-deoxy-D-glucopyranose [periplasm]
   Genes: DHOJBIPI_04034 or DHOJBIPI_03329 or DHOJBIPI_02709 or DHOJBIPI_01667

27. gamma-butyrobetaine transport via diffusion (extracellular to periplasm)
   4-(trimethylammonio)butanoate [extracellular space] <=> 4-(trimethylammonio)butanoate [periplasm]
   Genes: DHOJBIPI_04034 or DHOJBIPI_03329 or DHOJBIPI_02709 or DHOJBIPI_01667

28. Indole transport via diffusion (extracellular to periplasm)
   3H-indole [extracellular space] <=> 3H-indole [periplasm]
   Genes: DHOJBIPI_04034 or DHOJBIPI_03329 or DHOJBIPI_02709 or DHOJBIPI_01667

29. L-lactate transport via diffusion (extracellular to periplasm)
   (S)-lactate [extracellular space] <=> (S)-lactate [periplasm]
   Genes: DHOJBIPI_03329 or DHOJBIPI_02709 or DHOJBIPI_01667 or DHOJBIPI_04034

30. L-histidine transport via diffusion (extracellular to periplasm)
   L-histidine zwitterion [extracellular space] <=> L-histidine zwitterion [periplasm]
   Genes: DHOJBIPI_04034 or DHOJBIPI_03329 or DHOJBIPI_02709 or DHOJBIPI_01667

31. Hexanoate transport via diffusion (extracellular to periplasm)
   hexanoate [extracellular space] <=> hexanoate [periplasm]
   Genes: DHOJBIPI_04034 or DHOJBIPI_03329 or DHOJBIPI_02709 or DHOJBIPI_01667

32. Hypoxanthine transport via diffusion (extracellular to periplasm)
   hypoxanthine [extracellular space] <=> hypoxanthine [periplasm]
   Genes: DHOJBIPI_01667 or DHOJBIPI_04034 or DHOJBIPI_03329 or DHOJBIPI_02709

33. L-idonate transport via diffusion (extracellular to periplasm)
   L-idonate [extracellular space] <=> L-idonate [periplasm]
   Genes: DHOJBIPI_04034 or DHOJBIPI_03329 or DHOJBIPI_02709 or DHOJBIPI_01667

34. L-isoleucine transport via diffusion (extracellular to periplasm)
   L-isoleucine zwitterion [extracellular space] <=> L-isoleucine zwitterion [periplasm]
   Genes: DHOJBIPI_04034 or DHOJBIPI_03329 or DHOJBIPI_02709 or DHOJBIPI_01667

35. inositol transport via diffusion (extracellular to periplasm)
   myo-inositol [extracellular space] <=> myo-inositol [periplasm]
   Genes: DHOJBIPI_04034 or DHOJBIPI_03329 or DHOJBIPI_02709 or DHOJBIPI_01667

36. potassium transport via diffusion (extracellular to periplasm)
   potassium(1+) [extracellular space] <=> potassium(1+) [periplasm]
   Genes: DHOJBIPI_04034 or DHOJBIPI_03329 or DHOJBIPI_02709 or DHOJBIPI_01667

37. D-glucarate transport via diffusion (extracellular to periplasm)
   D-glucarate(2-) [extracellular space] <=> D-glucarate(2-) [periplasm]
   Genes: DHOJBIPI_04034 or DHOJBIPI_03329 or DHOJBIPI_02709 or DHOJBIPI_01667

38. D-gluconate transport via diffusion (extracellular to periplasm)
   D-gluconate [extracellular space] <=> D-gluconate [periplasm]
   Genes: DHOJBIPI_04034 or DHOJBIPI_03329 or DHOJBIPI_02709 or DHOJBIPI_01667

39. D-glucuronat transport via diffusion (extracellular to periplasm)
   D-glucopyranuronate [extracellular space] <=> D-glucopyranuronate [periplasm]
   Genes: DHOJBIPI_04034 or DHOJBIPI_03329 or DHOJBIPI_02709 or DHOJBIPI_01667

40. L-glutamine transport via diffusion (extracellular to periplasm)
   L-glutamine [extracellular space] <=> L-glutamine [periplasm]
   Genes: DHOJBIPI_03329 or DHOJBIPI_02709 or DHOJBIPI_01667 or DHOJBIPI_04034

41. oxygen transport via diffusion (extracellular to periplasm)
   dioxygen [extracellular space] <=> dioxygen [periplasm]
   Genes: DHOJBIPI_04034 or DHOJBIPI_03329 or DHOJBIPI_02709 or DHOJBIPI_01667

42. Octanoate transport via diffusion (extracellular to periplasm)
   octanoate [extracellular space] <=> octanoate [periplasm]
   Genes: DHOJBIPI_04034 or DHOJBIPI_03329 or DHOJBIPI_02709 or DHOJBIPI_01667

43. D-lactate transport via diffusion (extracellular to periplasm)
   (R)-lactate [extracellular space] <=> (R)-lactate [periplasm]
   Genes: DHOJBIPI_04034 or DHOJBIPI_03329 or DHOJBIPI_02709 or DHOJBIPI_01667

44. ornithine transport via diffusion (extracellular to periplasm)
   L-ornithinium(1+) [extracellular space] <=> L-ornithinium(1+) [periplasm]
   Genes: DHOJBIPI_04034 or DHOJBIPI_03329 or DHOJBIPI_02709 or DHOJBIPI_01667

45. fructoselysine transporter via diffusion (extracellular)
   fructosyllysine(1+) [extracellular space] <=> fructosyllysine(1+) [periplasm]
   Genes: DHOJBIPI_04034 or DHOJBIPI_03329 or DHOJBIPI_02709 or DHOJBIPI_01667

46. glucose transport via diffusion (extracellular to periplasm)
   D-glucopyranose [extracellular space] => D-glucopyranose [periplasm]
   Genes: DHOJBIPI_04723

47. L-aspartate transport via diffusion (extracellular to periplasm)
   L-aspartate(1-) [extracellular space] <=> L-aspartate(1-) [periplasm]
   Genes: DHOJBIPI_04034 or DHOJBIPI_03329 or DHOJBIPI_02709 or DHOJBIPI_01667

48. L-phenylalanine transport via diffusion (extracellular to periplasm)
   L-phenylalanine zwitterion [extracellular space] <=> L-phenylalanine zwitterion [periplasm]
   Genes: DHOJBIPI_04034 or DHOJBIPI_03329 or DHOJBIPI_02709 or DHOJBIPI_01667

49. phosphate transport via diffusion (extracellular to periplasm)
   hydrogenphosphate [extracellular space] <=> hydrogenphosphate [periplasm]
   Genes: DHOJBIPI_04034 or DHOJBIPI_03329 or DHOJBIPI_02709 or DHOJBIPI_01667

50. L-rhamnose transport via diffusion (extracellular to periplasm)
   L-rhamnopyranose [extracellular space] <=> L-rhamnopyranose [periplasm]
   Genes: DHOJBIPI_04034 or DHOJBIPI_01667 or DHOJBIPI_03329 or DHOJBIPI_02709

51. Lactose transport via diffusion (extracellular to periplasm)
   lactose [extracellular space] <=> lactose [periplasm]
   Genes: DHOJBIPI_04034 or DHOJBIPI_03329 or DHOJBIPI_02709 or DHOJBIPI_01667

52. L-leucine transport via diffusion (extracellular to periplasm)
   L-leucine zwitterion [extracellular space] <=> L-leucine zwitterion [periplasm]
   Genes: DHOJBIPI_04034 or DHOJBIPI_03329 or DHOJBIPI_02709 or DHOJBIPI_01667

53. L-lysine transport via diffusion (extracellular to periplasm)
   L-lysinium(1+) [extracellular space] <=> L-lysinium(1+) [periplasm]
   Genes: DHOJBIPI_04034 or DHOJBIPI_03329 or DHOJBIPI_02709 or DHOJBIPI_01667

54. L-Lyxose transport via diffusion (extracellular to periplasm)
   L-lyxopyranose [extracellular space] <=> L-lyxopyranose [periplasm]
   Genes: DHOJBIPI_04034 or DHOJBIPI_03329 or DHOJBIPI_02709 or DHOJBIPI_01667

55. D-mannose transport via diffusion (extracellular to periplasm)
   D-mannopyranose [extracellular space] <=> D-mannopyranose [periplasm]
   Genes: DHOJBIPI_04034 or DHOJBIPI_03329 or DHOJBIPI_02709 or DHOJBIPI_01667

56. Mannose 6-phosphate transport via diffusion (extracellular to periplasm)
   alpha-D-mannose 6-phosphate(2-) [extracellular space] <=> alpha-D-mannose 6-phosphate(2-) [periplasm]
   Genes: DHOJBIPI_01667 or DHOJBIPI_04034 or DHOJBIPI_03329 or DHOJBIPI_02709

57. melibiose transport via diffusion (extracellular to periplasm)
   melibiose [extracellular space] <=> melibiose [periplasm]
   Genes: DHOJBIPI_04034 or DHOJBIPI_03329 or DHOJBIPI_02709 or DHOJBIPI_01667

58. Dimethyl sulfoxide transport via diffusion (extracellular to periplasm)
   dimethyl sulfoxide [extracellular space] <=> dimethyl sulfoxide [periplasm]
   Genes: DHOJBIPI_04034 or DHOJBIPI_03329 or DHOJBIPI_02709 or DHOJBIPI_01667

59. D-fructose transport via diffusion (extracellular to periplasm)
   beta-D-fructofuranose [extracellular space] <=> beta-D-fructofuranose [periplasm]
   Genes: DHOJBIPI_04034 or DHOJBIPI_03329 or DHOJBIPI_02709 or DHOJBIPI_01667

60. L-fucose transport via diffusion (extracellular to periplasm)
   alpha-L-fucose [extracellular space] <=> alpha-L-fucose [periplasm]
   Genes: DHOJBIPI_04034 or DHOJBIPI_03329 or DHOJBIPI_02709 or DHOJBIPI_01667

61. Fumarate transport via diffusion (extracellular to periplasm)
   fumarate(2-) [extracellular space] <=> fumarate(2-) [periplasm]
   Genes: DHOJBIPI_04034 or DHOJBIPI_03329 or DHOJBIPI_02709 or DHOJBIPI_01667

62. iron (II) transport via diffusion (extracellular to periplasm)
   iron(2+) [extracellular space] <=> iron(2+) [periplasm]
   Genes: DHOJBIPI_02709 or DHOJBIPI_01667 or DHOJBIPI_04034 or DHOJBIPI_03329

63. NMN transport via diffusion (extracellular to periplasm)
   NMN(-) [extracellular space] <=> NMN(-) [periplasm]
   Genes: DHOJBIPI_04034 or DHOJBIPI_03329 or DHOJBIPI_02709 or DHOJBIPI_01667

64. nitrite transport via diffusion (extracellular to periplasm)
   nitrite [extracellular space] <=> nitrite [periplasm]
   Genes: DHOJBIPI_04034 or DHOJBIPI_03329 or DHOJBIPI_02709 or DHOJBIPI_01667

65. 23cAMP transport via diffusion (extracellular to periplasm)
   2',3'-cyclic AMP(1-) [extracellular space] <=> 2',3'-cyclic AMP(1-) [periplasm]
   Genes: DHOJBIPI_04034 or DHOJBIPI_03329 or DHOJBIPI_02709 or DHOJBIPI_01667

66. 23cCMP transport via diffusion (extracellular to periplasm)
   2',3'-cyclic CMP(1-) [extracellular space] <=> 2',3'-cyclic CMP(1-) [periplasm]
   Genes: DHOJBIPI_04034 or DHOJBIPI_03329 or DHOJBIPI_02709 or DHOJBIPI_01667

67. 23cUMP transport via diffusion (extracellular to periplasm)
   2',3'-cyclic UMP(1-) [extracellular space] <=> 2',3'-cyclic UMP(1-) [periplasm]
   Genes: DHOJBIPI_04034 or DHOJBIPI_03329 or DHOJBIPI_02709 or DHOJBIPI_01667

68. 23cGMP transport via diffusion (extracellular to periplasm)
   2',3'-cyclic GMP(1-) [extracellular space] <=> 2',3'-cyclic GMP(1-) [periplasm]
   Genes: DHOJBIPI_04034 or DHOJBIPI_03329 or DHOJBIPI_02709 or DHOJBIPI_01667

69. 3AMP transport via diffusion (extracellular to periplasm)
   3'-AMP(2-) [extracellular space] <=> 3'-AMP(2-) [periplasm]
   Genes: DHOJBIPI_04034 or DHOJBIPI_03329 or DHOJBIPI_02709 or DHOJBIPI_01667

70. 3CMP transport via diffusion (extracellular to periplasm)
   3'-CMP(2-) [extracellular space] <=> 3'-CMP(2-) [periplasm]
   Genes: DHOJBIPI_04034 or DHOJBIPI_03329 or DHOJBIPI_02709 or DHOJBIPI_01667

71. GDP transport via diffusion (extracellular to periplasm)
   GDP(3-) [extracellular space] <=> GDP(3-) [periplasm]
   Genes: DHOJBIPI_03329 or DHOJBIPI_02709 or DHOJBIPI_01667 or DHOJBIPI_04034

72. Trimethylamine transport via diffusion (extracellular to periplasm)
   trimethylammonium [extracellular space] <=> trimethylammonium [periplasm]
   Genes: DHOJBIPI_04034 or DHOJBIPI_03329 or DHOJBIPI_02709 or DHOJBIPI_01667

73. Trimethylamine N-oxide transport via diffusion (extracellular to periplasm)
   trimethylamine N-oxide [extracellular space] <=> trimethylamine N-oxide [periplasm]
   Genes: DHOJBIPI_04034 or DHOJBIPI_03329 or DHOJBIPI_02709 or DHOJBIPI_01667

74. trehalose transport via diffusion (extracellular to periplasm)
   alpha,alpha-trehalose [extracellular space] <=> alpha,alpha-trehalose [periplasm]
   Genes: DHOJBIPI_04034 or DHOJBIPI_03329 or DHOJBIPI_02709 or DHOJBIPI_01667

75. L-tryptophan transport via diffusion (extracellular to periplasm)
   L-tryptophan zwitterion [extracellular space] <=> L-tryptophan zwitterion [periplasm]
   Genes: DHOJBIPI_04034 or DHOJBIPI_03329 or DHOJBIPI_02709 or DHOJBIPI_01667

76. Pantothenate transport via diffusion (extracellular to periplasm)
   (R)-pantothenate [extracellular space] <=> (R)-pantothenate [periplasm]
   Genes: DHOJBIPI_04034 or DHOJBIPI_03329 or DHOJBIPI_02709 or DHOJBIPI_01667

77. L-tyrosine transport via diffusion (extracellular to periplasm)
   L-tyrosine [extracellular space] <=> L-tyrosine [periplasm]
   Genes: DHOJBIPI_04034 or DHOJBIPI_03329 or DHOJBIPI_02709 or DHOJBIPI_01667

78. uracil transport via diffusion (extracellular to periplasm)
   uracil [extracellular space] <=> uracil [periplasm]
   Genes: DHOJBIPI_04034 or DHOJBIPI_03329 or DHOJBIPI_02709 or DHOJBIPI_01667

79. Urea transport via diffusion (extracellular to periplasm)
   carbamimidic acid [extracellular space] <=> carbamimidic acid [periplasm]
   Genes: DHOJBIPI_04034 or DHOJBIPI_03329 or DHOJBIPI_02709 or DHOJBIPI_01667

80. ethanesulfonate transport via diffusion (extracellular to periplasm)
   ethanesulfonate [extracellular space] <=> ethanesulfonate [periplasm]
   Genes: DHOJBIPI_04034 or DHOJBIPI_03329 or DHOJBIPI_02709 or DHOJBIPI_01667

81. butanesulfonate transport via diffusion (extracellular to periplasm)
   butane-1-sulfonate [extracellular space] <=> butane-1-sulfonate [periplasm]
   Genes: DHOJBIPI_04034 or DHOJBIPI_03329 or DHOJBIPI_02709 or DHOJBIPI_01667

82. lipoate transport via diffusion (extracellular to periplasm)
   (R)-lipoic acid [extracellular space] <=> (R)-lipoic acid [periplasm]
   Genes: DHOJBIPI_02709 or DHOJBIPI_01667 or DHOJBIPI_03329 or DHOJBIPI_04034

83. L-valine transport via diffusion (extracellular to periplasm)
   L-valine zwitterion [extracellular space] <=> L-valine zwitterion [periplasm]
   Genes: DHOJBIPI_04034 or DHOJBIPI_03329 or DHOJBIPI_02709 or DHOJBIPI_01667

84. xanthine transport via diffusion (extracellular to periplasm)
   7H-xanthine [extracellular space] <=> 7H-xanthine [periplasm]
   Genes: DHOJBIPI_04034 or DHOJBIPI_03329 or DHOJBIPI_02709 or DHOJBIPI_01667

85. D-xylose transport via diffusion (extracellular to periplasm)
   D-xylopyranose [extracellular space] <=> D-xylopyranose [periplasm]
   Genes: DHOJBIPI_04034 or DHOJBIPI_03329 or DHOJBIPI_02709 or DHOJBIPI_01667

86. 3-phenylpropionate transport via diffusion (extracellular to periplasm)
   3-phenylpropionate [extracellular space] <=> 3-phenylpropionate [periplasm]
   Genes: DHOJBIPI_04034 or DHOJBIPI_03329 or DHOJBIPI_02709 or DHOJBIPI_01667

87. 4-aminobutyrate transport via diffusion (extracellular to periplasm)
   gamma-aminobutyric acid [extracellular space] <=> gamma-aminobutyric acid [periplasm]
   Genes: DHOJBIPI_04034 or DHOJBIPI_03329 or DHOJBIPI_02709 or DHOJBIPI_01667

88. Phosphonate transport via diffusion (extracellular to periplasm)
   hydrogenphosphite [extracellular space] <=> hydrogenphosphite [periplasm]
   Genes: DHOJBIPI_04034 or DHOJBIPI_03329 or DHOJBIPI_02709 or DHOJBIPI_01667

89. beta D-galactose transport via diffusion (extracellular to periplasm)
   beta-D-galactose [extracellular space] <=> beta-D-galactose [periplasm]
   Genes: DHOJBIPI_01667 or DHOJBIPI_04034 or DHOJBIPI_03329 or DHOJBIPI_02709

90. putrescine transport via diffusion (extracellular to periplasm)
   1,4-butanediammonium [extracellular space] <=> 1,4-butanediammonium [periplasm]
   Genes: DHOJBIPI_04034 or DHOJBIPI_03329 or DHOJBIPI_02709 or DHOJBIPI_01667

91. pyruvate transport via diffusion (extracellular to periplasm)
   pyruvate [extracellular space] <=> pyruvate [periplasm]
   Genes: DHOJBIPI_04034 or DHOJBIPI_03329 or DHOJBIPI_02709 or DHOJBIPI_01667

92. sulfoaceate transport via diffusion (extracellular to periplasm)
   sulfonatoacetate [extracellular space] <=> sulfonatoacetate [periplasm]
   Genes: DHOJBIPI_02709 or DHOJBIPI_01667 or DHOJBIPI_04034 or DHOJBIPI_03329

93. D-serine transport via diffusion (extracellular to periplasm)
   D-serine [extracellular space] <=> D-serine [periplasm]
   Genes: DHOJBIPI_04034 or DHOJBIPI_03329 or DHOJBIPI_02709 or DHOJBIPI_01667

94. L-serine transport via diffusion (extracellular to periplasm)
   L-serine [extracellular space] <=> L-serine [periplasm]
   Genes: DHOJBIPI_04034 or DHOJBIPI_03329 or DHOJBIPI_02709 or DHOJBIPI_01667

95. nitric oxide transport via diffusion (extracellular to periplasm)
   nitric oxide [extracellular space] <=> nitric oxide [periplasm]
   Genes: DHOJBIPI_04034 or DHOJBIPI_03329 or DHOJBIPI_02709 or DHOJBIPI_01667

96. nitrious oxide transport via diffusion (extracellular to periplasm)
   dinitrogen oxide [extracellular space] <=> dinitrogen oxide [periplasm]
   Genes: DHOJBIPI_04034 or DHOJBIPI_03329 or DHOJBIPI_02709 or DHOJBIPI_01667

97. phenethylamine transport via diffusion (extracellular to periplasm)
   2-phenylethanaminium [extracellular space] <=> 2-phenylethanaminium [periplasm]
   Genes: DHOJBIPI_04034 or DHOJBIPI_03329 or DHOJBIPI_02709 or DHOJBIPI_01667

98. phenethylacetaldehyde transport via diffusion (extracellular to periplasm)
   phenylacetaldehyde [extracellular space] <=> phenylacetaldehyde [periplasm]
   Genes: DHOJBIPI_04034 or DHOJBIPI_03329 or DHOJBIPI_02709 or DHOJBIPI_01667

99. N-acetyl-D-galactosamine 1-phosphate transport via diffusion (extracellular to periplasm)
   N-acetyl-alpha-D-galactosamine 1-phosphate(2-) [extracellular space] <=> N-acetyl-alpha-D-galactosamine 1-phosphate(2-) [periplasm]
   Genes: DHOJBIPI_04034 or DHOJBIPI_03329 or DHOJBIPI_02709 or DHOJBIPI_01667

100. N-acetyl-D-galactosamine transport via diffusion (extracellular to periplasm)
   N-acetyl-alpha-D-galactosamine [extracellular space] <=> N-acetyl-alpha-D-galactosamine [periplasm]
   Genes: DHOJBIPI_04034 or DHOJBIPI_03329 or DHOJBIPI_02709 or DHOJBIPI_01667

101. D-glucuronate 1-phosphate transport via diffusion (extracellular to periplasm)
   1-phosphonato-alpha-D-glucuronate(3-) [extracellular space] <=> 1-phosphonato-alpha-D-glucuronate(3-) [periplasm]
   Genes: DHOJBIPI_04034 or DHOJBIPI_03329 or DHOJBIPI_02709 or DHOJBIPI_01667

102. UDP-D-glucuronate transport via diffusion (extracellular to periplasm)
   UDP-alpha-D-glucuronate(3-) [extracellular space] <=> UDP-alpha-D-glucuronate(3-) [periplasm]
   Genes: DHOJBIPI_04034 or DHOJBIPI_03329 or DHOJBIPI_02709 or DHOJBIPI_01667

103. isethionate transport via diffusion (extracellular to periplasm)
   isethionate [extracellular space] <=> isethionate [periplasm]
   Genes: DHOJBIPI_04034 or DHOJBIPI_03329 or DHOJBIPI_02709 or DHOJBIPI_01667

104. UDPglucose transport via diffusion (extracellular to periplasm)
   UDP-alpha-D-glucose(2-) [extracellular space] <=> UDP-alpha-D-glucose(2-) [periplasm]
   Genes: DHOJBIPI_04034 or DHOJBIPI_03329 or DHOJBIPI_02709 or DHOJBIPI_01667

105. UDPgalactose transport via diffusion (extracellular to periplasm)
   UDP-alpha-D-galactose(2-) [extracellular space] <=> UDP-alpha-D-galactose(2-) [periplasm]
   Genes: DHOJBIPI_03329 or DHOJBIPI_02709 or DHOJBIPI_01667 or DHOJBIPI_04034

106. N-acetyl-D-glucosamine 1-phosphate transport via diffusion (extracellular to periplasm)
   N-acetyl-alpha-D-glucosamine 1-phosphate(2-) [extracellular space] <=> N-acetyl-alpha-D-glucosamine 1-phosphate(2-) [periplasm]
   Genes: DHOJBIPI_04034 or DHOJBIPI_03329 or DHOJBIPI_02709 or DHOJBIPI_01667

107. UDP-N-acetyl-D-glucosamine transport via diffusion (extracellular to periplasm)
   UDP-N-acetyl-alpha-D-glucosamine(2-) [extracellular space] <=> UDP-N-acetyl-alpha-D-glucosamine(2-) [periplasm]
   Genes: DHOJBIPI_04034 or DHOJBIPI_03329 or DHOJBIPI_02709 or DHOJBIPI_01667

108. UDP-N-acetyl-D-galactosamine transport via diffusion (extracellular to periplasm)
   UDP-N-acetyl-alpha-D-galactosamine(2-) [extracellular space] <=> UDP-N-acetyl-alpha-D-galactosamine(2-) [periplasm]
   Genes: DHOJBIPI_04034 or DHOJBIPI_03329 or DHOJBIPI_02709 or DHOJBIPI_01667

109. Cyanide transport via diffusion (extracellular to periplasm)
   hydrogen cyanide [extracellular space] <=> hydrogen cyanide [periplasm]
   Genes: DHOJBIPI_04034 or DHOJBIPI_03329 or DHOJBIPI_02709 or DHOJBIPI_01667

110. sulfite transport via diffusion (extracellular to periplasm)
   sulfite [extracellular space] <=> sulfite [periplasm]
   Genes: DHOJBIPI_04034 or DHOJBIPI_03329 or DHOJBIPI_02709 or DHOJBIPI_01667

111. Thiocyanate transport via diffusion (extracellular to periplasm)
   thiocyanate [extracellular space] <=> thiocyanate [periplasm]
   Genes: DHOJBIPI_04034 or DHOJBIPI_03329 or DHOJBIPI_02709 or DHOJBIPI_01667

112. L-methionine S-oxide diffusion (extracellular)
   L-methionine (S)-S-oxide [extracellular space] <=> L-methionine (S)-S-oxide [periplasm]
   Genes: DHOJBIPI_04034 or DHOJBIPI_03329 or DHOJBIPI_02709 or DHOJBIPI_01667

113. L-methionine R-oxide diffusion (extracellular)
   L-methionine (R)-S-oxide [extracellular space] <=> L-methionine (R)-S-oxide [periplasm]
   Genes: DHOJBIPI_04034 or DHOJBIPI_03329 or DHOJBIPI_02709 or DHOJBIPI_01667

114. 3UMP transport via diffusion (extracellular to periplasm)
   3'-UMP(2-) [extracellular space] <=> 3'-UMP(2-) [periplasm]
   Genes: DHOJBIPI_04034 or DHOJBIPI_03329 or DHOJBIPI_02709 or DHOJBIPI_01667

115. methanesulfonate transport via diffusion (extracellular to periplasm)
   methanesulfonate [extracellular space] <=> methanesulfonate [periplasm]
   Genes: DHOJBIPI_04034 or DHOJBIPI_03329 or DHOJBIPI_02709 or DHOJBIPI_01667

116. 3GMP transport via diffusion (extracellular to periplasm)
   guanosine 3'-monophosphate(2-) [extracellular space] <=> guanosine 3'-monophosphate(2-) [periplasm]
   Genes: DHOJBIPI_04034 or DHOJBIPI_03329 or DHOJBIPI_02709 or DHOJBIPI_01667

117. sulfate transport via diffusion (extracellular to periplasm)
   sulfate [extracellular space] <=> sulfate [periplasm]
   Genes: DHOJBIPI_04034 or DHOJBIPI_03329 or DHOJBIPI_02709 or DHOJBIPI_01667

118. dopamine transport via diffusion (extracellular to periplasm)
   dopaminium(1+) [extracellular space] <=> dopaminium(1+) [periplasm]
   Genes: DHOJBIPI_04034 or DHOJBIPI_03329 or DHOJBIPI_02709 or DHOJBIPI_01667

119. 4-hydroxyphenylacetaldehyde transport via diffusion (extracellular to periplasm)
   (4-hydroxyphenyl)acetaldehyde [extracellular space] <=> (4-hydroxyphenyl)acetaldehyde [periplasm]
   Genes: DHOJBIPI_04034 or DHOJBIPI_03329 or DHOJBIPI_02709 or DHOJBIPI_01667

120. spermidine transport via diffusion (extracellular to periplasm)
   spermidine(3+) [extracellular space] <=> spermidine(3+) [periplasm]
   Genes: DHOJBIPI_01667 or DHOJBIPI_04034 or DHOJBIPI_03329 or DHOJBIPI_02709

121. ethanolamine transport via diffusion (extracellular)
   ethanolaminium(1+) [extracellular space] <=> ethanolaminium(1+) [periplasm]
   Genes: DHOJBIPI_04034 or DHOJBIPI_03329 or DHOJBIPI_02709 or DHOJBIPI_01667

122. glycerophosphserine transport via diffusion (extracellular to periplasm)
   sn-glycero-3-phosphoserine(1-) [extracellular space] <=> sn-glycero-3-phosphoserine(1-) [periplasm]
   Genes: DHOJBIPI_04034 or DHOJBIPI_03329 or DHOJBIPI_02709 or DHOJBIPI_01667

123. succinate transport via diffusion (extracellular to periplasm)
   succinate(2-) [extracellular space] <=> succinate(2-) [periplasm]
   Genes: DHOJBIPI_04034 or DHOJBIPI_03329 or DHOJBIPI_02709 or DHOJBIPI_01667

124. sucrose transport transport via diffusion (extracellular to periplasm)
   sucrose [extracellular space] <=> sucrose [periplasm]
   Genes: DHOJBIPI_04034 or DHOJBIPI_03329 or DHOJBIPI_02709 or DHOJBIPI_01667

125. Glycerol-2-phosphate transport via diffusion (extracellular to periplasm)
   glycerol 2-phosphate(2-) [extracellular space] <=> glycerol 2-phosphate(2-) [periplasm]
   Genes: DHOJBIPI_04034 or DHOJBIPI_03329 or DHOJBIPI_02709 or DHOJBIPI_01667

126. phospho-L-serine transport via diffusion (extracellular to periplasm)
   O-phosphonato-L-serine(2-) [extracellular space] <=> O-phosphonato-L-serine(2-) [periplasm]
   Genes: DHOJBIPI_04034 or DHOJBIPI_03329 or DHOJBIPI_02709 or DHOJBIPI_01667

127. Tartrate transport via diffusion (extracellular to periplasm)
   L-tartrate(2-) [extracellular space] <=> L-tartrate(2-) [periplasm]
   Genes: DHOJBIPI_04034 or DHOJBIPI_03329 or DHOJBIPI_02709 or DHOJBIPI_01667

128. Ribose 5-phosphate transport via diffusion (extracellular to periplasm)
   D-ribofuranose 5-phosphate(2-) [extracellular space] <=> D-ribofuranose 5-phosphate(2-) [periplasm]
   Genes: DHOJBIPI_04034 or DHOJBIPI_03329 or DHOJBIPI_02709 or DHOJBIPI_01667

129. phospho-L-threonine transport via diffusion (extracellular to periplasm)
   O-phosphonato-L-threonine(2-) [extracellular space] <=> O-phosphonato-L-threonine(2-) [periplasm]
   Genes: DHOJBIPI_04034 or DHOJBIPI_03329 or DHOJBIPI_02709 or DHOJBIPI_01667

130. phopho-L-tyrosine transport via diffusion (extracellular to periplasm)
   O(4)-phosphonatotyrosine(2-) [extracellular space] <=> O(4)-phosphonatotyrosine(2-) [periplasm]
   Genes: DHOJBIPI_04034 or DHOJBIPI_03329 or DHOJBIPI_02709 or DHOJBIPI_01667

131. taurine transport via diffusion (extracellular to periplasm)
   taurine [extracellular space] <=> taurine [periplasm]
   Genes: DHOJBIPI_04034 or DHOJBIPI_03329 or DHOJBIPI_02709 or DHOJBIPI_01667

132. L-threonine transport via diffusion (extracellular to periplasm)
   L-threonine zwitterion [extracellular space] <=> L-threonine zwitterion [periplasm]
   Genes: DHOJBIPI_04034 or DHOJBIPI_03329 or DHOJBIPI_02709 or DHOJBIPI_01667

133. thymidine transport via diffusion (extracellular to periplasm)
   thymidine [extracellular space] <=> thymidine [periplasm]
   Genes: DHOJBIPI_04034 or DHOJBIPI_03329 or DHOJBIPI_02709 or DHOJBIPI_01667

134. citrate transport via diffusion (extracellular to periplasm)
   citrate(3-) [extracellular space] <=> citrate(3-) [periplasm]
   Genes: DHOJBIPI_04034 or DHOJBIPI_03329 or DHOJBIPI_02709 or DHOJBIPI_01667